Pentose phosphate pathway in Prevotella baroniae DSM 16972 JCM 13447
Subsystem of EMBL GEMs Prevotella baroniae DSM 16972 JCM 13447, a genome-scale metabolic model of Prevotella baroniae DSM 16972 JCM 13447. It holds 9 reactions and 6 genes.
The model file names no subsystems; reactions are grouped by the subsystem or pathway that their identifiers have in BiGG, VMH, KEGG or MetaCyc, so a group may be only a fragment of its pathway.

1. Glucose 6-phosphate dehydrogenase, EC 1.1.1.49
   D-Glucose 6-phosphate + NADP+ <=> 6-phospho-D-glucono-1,5-lactone + H+ + NADPH  (cytosol)

2. 6-phosphogluconolactonase, EC 3.1.1.31
   6-phospho-D-glucono-1,5-lactone + H2O => 6-Phospho-D-gluconate + H+  (cytosol)
   Genes: WP_036890396.1

3. Glucose 6 phosphate isomerase, EC 5.3.1.9
   D-Glucose 6-phosphate <=> Beta D glucose 6 phosphate  (cytosol)
   Genes: WP_025880778.1

4. Ribose-5-phosphate isomerase, EC 5.3.1.6
   Alpha-D-Ribose 5-phosphate <=> D-Ribulose 5-phosphate  (cytosol)
   Genes: WP_025880473.1

5. Ribulose 5-phosphate 3-epimerase, EC 5.1.3.1
   D-Ribulose 5-phosphate <=> D-Xylulose 5-phosphate  (cytosol)
   Genes: WP_021590460.1

6. Transketolase, EC 2.2.1.1
   Alpha-D-Ribose 5-phosphate + D-Xylulose 5-phosphate <=> Glyceraldehyde 3-phosphate + Sedoheptulose 7-phosphate  (cytosol)
   Genes: WP_027444545.1

7. Transketolase, EC 2.2.1.1
   D-Erythrose 4-phosphate + D-Xylulose 5-phosphate <=> D-Fructose 6-phosphate + Glyceraldehyde 3-phosphate  (cytosol)
   Genes: WP_027444545.1

8. Phosphofructokinase (s7p), EC 2.7.1.11
   ATP + Sedoheptulose 7-phosphate => ADP + H+ + Sedoheptulose 1,7-bisphosphate  (cytosol)
   Genes: WP_027444848.1

9. Sedoheptulose 1,7-bisphosphate D-glyceraldehyde-3-phosphate-lyase, EC 4.1.2.13
   Sedoheptulose 1,7-bisphosphate <=> Dihydroxyacetone phosphate + D-Erythrose 4-phosphate  (cytosol)